A KEGG organism pathway
Organism: Burkholderia mallei NCTC 10229 (Prokaryotes > Bacteria > Betaproteobacteria > Burkholderia)
Derived from the reference map by orthology, which does not show that the pathway is active here.

[Reactions]
N-Acylsphingosine => Glucosylceramide. UDP-glucose + N-Acylsphingosine <=> UDP + Glucosylceramide (R01497, EC 2.4.1.80). Catalysed by ceramide glucosyltransferase: BMA10229_A2073, hpnI (BMA10229_A2853).
Gangliotriaosylceramide-II3 sulfate => Lactosylceramide sulfate. Gangliotriaosylceramide-II3 sulfate + H2O <=> Lactosylceramide sulfate + N-Acetyl-D-galactosamine (R12963, EC 3.2.1.52). Catalysed by hexosaminidase: BMA10229_A1445.
Globoside => alpha-D-Galactosyl-(1->4)-beta-D-galactosyl-(1->4)-beta-D-glucosyl-(1<->1)-ceramide. alpha-D-Galactosyl-(1->4)-beta-D-galactosyl-(1->4)-beta-D-glucosyl-(1<->1)-ceramide + N-Acetyl-D-galactosamine <=> Globoside + H2O (R04184, EC 3.2.1.52). Catalysed by hexosaminidase: BMA10229_A1445.
N-Acetyl-D-galactosaminyl-(N-acetylneuraminyl)-D-galactosyl-D-glucosylceramide => GM3. N-Acetyl-D-galactosaminyl-(N-acetylneuraminyl)-D-galactosyl-D-glucosylceramide + H2O <=> GM3 + N-Acetyl-D-galactosamine (R04586, EC 3.2.1.52). Catalysed by hexosaminidase: BMA10229_A1445.
GA2 => Lactosylceramide. GA2 + H2O <=> Lactosylceramide + N-Acetyl-D-galactosamine (R03492, EC 3.2.1.52). Catalysed by hexosaminidase: BMA10229_A1445.

This pathway is Sphingolipid metabolism - Burkholderia mallei NCTC 10229.
KEGG pathway bml00600
Class: Metabolism > Lipid metabolism
